Path2Models BMID000000142033: Fatty acid elongation
Organism: Lactobacillus delbrueckii subsp. bulgaricus (strain ATCC 11842 / DSM 20081)
1 reaction and 1 gene.
The model assigns no subsystems; reactions are grouped by the KEGG pathway of their KEGG reaction, so a group may be only a fragment of its pathway. Arrows are two-way because the pipeline did not curate directions.

1. butanoyl-CoA:acetyl-CoA C-butanoyltransferase (MNXR343_i), EC 2.3.1.155, 2.3.1.16, 2.3.1.9
   CoA + 3-oxohexanoyl-CoA <=> acetyl-CoA(4-) + butanoyl-CoA  (intracellular)
   Genes: Ldb0879